Cardiolipin Biosynthesis CL(15:1(11Z)/15:1(9Z)/16:1(11Z)/18:0) (PW011949)

Organism: Saccharomyces cerevisiae S288C
Source: YMDB

Reactions of these enzymes among the pathway's metabolites:
1. PA(15:1(11Z)/15:1(9Z)) + Hydrogen Ion + Cytidine triphosphate => Pyrophosphate + CDP-DG(15:1(11Z)/15:1(9Z)); enzyme: Phosphatidate cytidylyltransferase (CDS1), Phosphatidate cytidylyltransferase, mitochondrial (TAM41)
2. CDP-DG(15:1(11Z)/15:1(9Z)) + Glycerol 3-phosphate => PGP(15:1(11Z)/15:1(9Z)) + Hydrogen Ion + Cytidine monophosphate; enzyme: CDP-diacylglycerol--glycerol-3-phosphate 3-phosphatidyltransferase (PGS1)
3. PGP(15:1(11Z)/15:1(9Z)) + Water => Phosphate + PG(15:1(11Z)/15:1(9Z)); enzyme: Phosphatidylglycerophosphatase GEP4, mitochondrial (GEP4)
4. PG(15:1(11Z)/15:1(9Z)) + CDP-DG(16:1(11Z)/18:0) => Cytidine monophosphate + Hydrogen Ion + CL(15:1(11Z)/15:1(9Z)/16:1(11Z)/18:0); enzyme: Cardiolipin synthase (CRD1)
5. CL(15:1(11Z)/15:1(9Z)/16:1(11Z)/18:0) => 1-MLCL(0:0/16:0/16:0/16:0); enzyme: Cld1p (N1P9W4)
6. 2-MLCL(16:0/16:0/16:0/0:0) => CL(15:1(11Z)/15:1(9Z)/16:1(11Z)/18:0); enzyme: Taz1p (N1NWI7)

Proteins:
Probable 1-acyl-sn-glycerol-3-phosphate acyltransferase (SLC1, YDL052C, P33333); Glycerol-3-phosphate O-acyltransferase 1 (GPT1, YBL011W, P32784); Glycerol-3-phosphate O-acyltransferase 2 (GPT2, YKR067W, P36148); Lysophospholipid acyltransferase (ALE1, YOR175C, Q08548); CDP-diacylglycerol--glycerol-3-phosphate 3-phosphatidyltransferase (PGS1, YCL004W, P25578); Phosphatidate cytidylyltransferase (CDS1, YBR029C, P38221); Cardiolipin synthase (CRD1, YDL142C, Q07560); Lipase 5 (TGL5, YOR081C, Q12043); Lipase 4 (TGL4, YKR089C, P36165); Phosphatidylglycerophosphatase GEP4, mitochondrial (GEP4, YHR100C, P38812); Taz1p (N1NWI7); Cld1p (N1P9W4); Mitochondrial distribution and morphology protein 35 (MDM35, YKL053C-A, O60200); Mitochondrial distribution and morphology protein 10 (MDM10, YAL010C, P18409); Maintenance of mitochondrial morphology protein 1 (MMM1, YLL006W, P41800); Mitochondrial distribution and morphology protein 34 (MDM34, YGL219C, P53083); Phosphatidate cytidylyltransferase, mitochondrial (TAM41, YGR046W, P53230); Protein UPS1, mitochondrial (UPS1, YLR193C, Q05776); Lysophosphatidic acid:oleoyl-CoA acyltransferase 1 (LOA1, YPR139C, Q06508); Mitochondrial distribution and morphology protein 12 (MDM12, YOL009C, Q92328)

Metabolites:
Coenzyme A; Glycerol 3-phosphate; Pyrophosphate; LPA(16:0/0:0); Cytidine triphosphate; Palmityl-CoA; Dihydroxyacetone phosphate; Cytidine monophosphate; NADPH; NADP; hexadec-2-enoyl-CoA; palmitoyl-CoA; hydron; water; phosphate; PA(16:0/16:1(9Z)); CL(15:1(11Z)/15:1(9Z)/16:1(11Z)/18:0); 1-MLCL(0:0/16:0/16:0/16:0); 2-MLCL(16:0/16:0/16:0/0:0); CDP-DG(15:1(11Z)/15:1(9Z)); CDP-DG(16:1(11Z)/18:0); PA(15:1(11Z)/15:1(9Z)); PGP(15:1(11Z)/15:1(9Z)); PG(15:1(11Z)/15:1(9Z)); Glycerone phosphate